One subsystem of bin53.mdl (vicru93/Community-scale-metabolic-modelling-in-AD), a genome-scale metabolic model of an organism or community that the file does not name: 6 reactions and 26 genes.
The model file names no subsystems; reactions are grouped by the subsystem or pathway that their identifiers have in BiGG, VMH, KEGG or MetaCyc, so a group may be only a fragment of its pathway.

1. myo-Inositol:NAD+ 2-oxidoreductase, EC 1.1.1.18
   NAD + L-Inositol ⇌ NADH + H+ + 2-Inosose  (cytosol)
   Genes: (bin53.fa_assembly.RAST.CDS.1294 and bin53.fa_assembly.RAST.CDS.1009 and bin53.fa_assembly.RAST.CDS.1009_mRNA and bin53.fa_assembly.RAST.CDS.2434 and bin53.fa_assembly.RAST.CDS.2434_mRNA and bin53.fa_assembly.RAST.CDS.1294_mRNA and bin53.fa_assembly.RAST.CDS.2499_mRNA and bin53.fa_assembly.RAST.CDS.2499) or (bin53.fa_assembly.RAST.CDS.1420 and bin53.fa_assembly.RAST.CDS.125_mRNA and bin53.fa_assembly.RAST.CDS.125 and bin53.fa_assembly.RAST.CDS.1420_mRNA)

2. dTTP:alpha-D-glucose-1-phosphate thymidylyltransferase, EC 2.7.7.24
   Glucose-1-phosphate + TTP → PPi + dTDPglucose  (cytosol)
   Genes: bin53.fa_assembly.RAST.CDS.432_mRNA and bin53.fa_assembly.RAST.CDS.699 and bin53.fa_assembly.RAST.CDS.432 and bin53.fa_assembly.RAST.CDS.699_mRNA

3. dTDPglucose 4,6-hydro-lyase, EC 4.2.1.46
   dTDPglucose → H2O + dTDP-4-oxo-6-deoxy-D-glucose  (cytosol)
   Genes: bin53.fa_assembly.RAST.CDS.430_mRNA and bin53.fa_assembly.RAST.CDS.429_mRNA and bin53.fa_assembly.RAST.CDS.429 and bin53.fa_assembly.RAST.CDS.430

4. dTDP-4-dehydro-6-deoxy-D-glucose 3,5-epimerase, EC 5.1.3.13
   dTDP-4-oxo-6-deoxy-D-glucose ⇌ dTDP-4-oxo-L-rhamnose  (cytosol)
   Genes: bin53.fa_assembly.RAST.CDS.431 and bin53.fa_assembly.RAST.CDS.431_mRNA

5. ATP:D-glucose 6-phosphotransferase, EC 2.7.1.2, 2.7.1.1
   ATP + D-Glucose ⇌ ADP + H+ + D-glucose-6-phosphate  (cytosol)
   Genes: bin53.fa_assembly.RAST.CDS.1746 and bin53.fa_assembly.RAST.CDS.1746_mRNA

6. 1D-myo-inositol-3-phosphate lyase (isomerizing), EC 5.5.1.4
   D-glucose-6-phosphate ⇌ Inositol 3-phosphate  (cytosol)
   Genes: bin53.fa_assembly.RAST.CDS.1581_mRNA and bin53.fa_assembly.RAST.CDS.1581

Genes: bin53.fa_assembly.RAST.CDS.431, bin53.fa_assembly.RAST.CDS.431_mRNA, bin53.fa_assembly.RAST.CDS.430_mRNA, bin53.fa_assembly.RAST.CDS.429_mRNA, bin53.fa_assembly.RAST.CDS.429, bin53.fa_assembly.RAST.CDS.430, bin53.fa_assembly.RAST.CDS.1294, bin53.fa_assembly.RAST.CDS.1009, bin53.fa_assembly.RAST.CDS.1009_mRNA, bin53.fa_assembly.RAST.CDS.2434, bin53.fa_assembly.RAST.CDS.2434_mRNA, bin53.fa_assembly.RAST.CDS.1294_mRNA, bin53.fa_assembly.RAST.CDS.2499_mRNA, bin53.fa_assembly.RAST.CDS.2499, bin53.fa_assembly.RAST.CDS.1420, bin53.fa_assembly.RAST.CDS.125_mRNA, bin53.fa_assembly.RAST.CDS.125, bin53.fa_assembly.RAST.CDS.1420_mRNA, bin53.fa_assembly.RAST.CDS.432_mRNA, bin53.fa_assembly.RAST.CDS.699, bin53.fa_assembly.RAST.CDS.432, bin53.fa_assembly.RAST.CDS.699_mRNA, bin53.fa_assembly.RAST.CDS.1581_mRNA, bin53.fa_assembly.RAST.CDS.1581, bin53.fa_assembly.RAST.CDS.1746, bin53.fa_assembly.RAST.CDS.1746_mRNA

Subsystem: Streptomycin biosynthesis